One subsystem of AGORA2 Bacillus cereus ISP3191, a genome-scale metabolic model of Bacillus cereus ISP3191, version 2.01: 76 reactions and 77 genes.

reaction | equation | compartment | EC | gene rule | PMID
2,3-Cyclic UMP 3-nucleotidohydrolase | 2,3-cyclic UMP(1-) + H2O => 3-UMP(2-) + H+ | cytosol | 3.1.4.16 | IGW_RS11930 or WP_001069258.1 or IGW_RS06395 or IGW_RS03875 or WP_000748621.1 or WP_001171059.1 | -
2,3-Cyclic CMP 3-nucleotidohydrolase | 2,3-Cyclic CMP + H2O => 3-cmp + H+ | cytosol | 3.1.4.16 | WP_001171059.1 or IGW_RS03875 or WP_000748621.1 or IGW_RS06395 or WP_001069258.1 or IGW_RS11930 | -
2,3-Cyclic AMP 3-nucleotidohydrolase | 2,3-Cyclic AMP + H2O => 3-AMP(2-) + H+ | cytosol | 3.1.4.16 | WP_001171059.1 or IGW_RS11930 or WP_001069258.1 or IGW_RS06395 or WP_000748621.1 or IGW_RS03875 | -
2,3-Cyclic GMP 3-nucleotidohydrolase | 2,3-Cyclic GMP + H2O => 3-GMP + H+ | cytosol | 3.1.4.16 | IGW_RS03875 or WP_000748621.1 or WP_001069258.1 or IGW_RS06395 or IGW_RS11930 or WP_001171059.1 | -
Adenylate Kinase | AMP + ATP <=> 2 ADP | cytosol | 2.7.4.3 | 1053216.3.4649_17.peg | -
adenylate kinase (Inorganic triphosphate) | AMP + triphosphate(5-) <=> ADP + Diphosphate | cytosol | 2.7.4.3 | IGW_RS23550 or WP_001048992.1 | -
Adentylate Kinase (GTP) | AMP + GTP <=> ADP + GDP | cytosol | 2.7.4.10, 2.7.4.4 | 1053216.3.4649_17.peg | -
Adenylate Cyclase | ATP => 3,5-cyclic AMP(1-) + Diphosphate | cytosol | 4.6.1.1 | IGW_RS18270 or IGW_RS18270 | -
ADPribose Diphosphatase | ADPribose + H2O => AMP + 2 H+ + alpha-D-Ribose 5-phosphate | cytosol | 3.6.1.13 | WP_000216918.1 or IGW_RS04015 | -
3, 5-Bisphosphate Nucleotidase | H2O + adenosine 3,5-bismonophosphate(4-) => AMP + phosphate | cytosol | 3.1.3.7, 3.1.3.97 | - | -
ATPcytidine 5-Phosphotransferase | ATP + Cytidine => ADP + CMP + H+ | cytosol | 2.7.1.213, 2.7.1.48 | IGW_RS02590 or (IGW_RS09655 or IGW_RS08805 or WP_000537085.1 or WP_001080475.1 or WP_000362474.1 or WP_000106103.1 or IGW_RS09375) | -
cytidine kinase (GTP) | Cytidine + GTP => CMP + GDP + H+ | cytosol | 2.7.1.213, 2.7.1.48 | IGW_RS02590 or (WP_001080475.1 or WP_000362474.1 or IGW_RS08805 or WP_000537085.1 or IGW_RS09655 or IGW_RS09375 or WP_000106103.1) | -
Cytidylate Kinase (CMP) | ATP + CMP <=> ADP + CDP | cytosol | 2.7.4.14, 2.7.4.25 | WP_000361264.1 or IGW_RS16740 | -
adenylate kinase (CTP) | AMP + CTP <=> ADP + CDP | cytosol | - | 1053216.3.4649_17.peg | -
Nucleoside-Diphosphate Kinase (ATP:CDP) | ATP + CDP <=> ADP + CTP | cytosol | 2.7.4.6 | IGW_RS16650 or WP_000415887.1 | -
ribonucleoside-triphosphate reductase (CTP) | CTP + Reduced thioredoxin => dCTP + H2O + Oxidized thioredoxin | cytosol | 1.17.4.2 | IGW_RS06805 or WP_000939591.1 | -
adenylate kinase (dCTP) | AMP + dCTP <=> ADP + dCDP | cytosol | - | 1053216.3.4649_17.peg | -
Cytidylate Kinase (dCMP) | ATP + dCMP <=> ADP + dCDP | cytosol | 2.7.4.13, 2.7.4.14, 2.7.4.25 | WP_000361264.1 or IGW_RS16740 | -
Nucleoside-Diphosphate Kinase (ATP:dCDP) | ATP + dCDP <=> ADP + dCTP | cytosol | 2.7.4.6 | IGW_RS16650 or WP_000415887.1 | -
Ribonucleoside-Diphosphate Reductase (CDP) | CDP + Reduced thioredoxin => dCDP + H2O + Oxidized thioredoxin | cytosol | 1.17.4.1 | IGW_RS17495 and IGW_RS17475 and (IGW_RS17480 or IGW_RS17490) | -
Deoxyuridine Kinase (ATP:Deoxyuridine) | ATP + Deoxyuridine => ADP + dUMP + H+ | cytosol | 2.7.1.145, 2.7.1.21 | (WP_000280867.1 or IGW_RS25015) or WP_000380501.1 | -
Thymidylate Synthase | dUMP + 5,10-Methylenetetrahydrofolate => 7,8-Dihydrofolate + dTMP | cytosol | 2.1.1.45 | 1053216.3.2657_20.peg | -
DTMP Kinase | ATP + dTMP => ADP + dTDP | cytosol | 2.7.4.12, 2.7.4.13, 2.7.4.9 | IGW_RS24075 or WP_000677234.1 | -
adenylate kinase (dTTP) | AMP + dTTP <=> ADP + dTDP | cytosol | - | 1053216.3.4649_17.peg | -
Nucleoside-Diphosphate Kinase (ATP:dTDP) | ATP + dTDP <=> ADP + dTTP | cytosol | 2.7.4.6 | IGW_RS16650 or WP_000415887.1 | -
ATP:dUMP Phosphotransferase | ATP + dUMP <=> ADP + dUDP | cytosol | 3.2.1.18 | (IGW_RS05180 or WP_001257738.1) or WP_000677234.1 | -
adenylate kinase (dUTP) | AMP + dUTP <=> ADP + dUDP | cytosol | - | 1053216.3.4649_17.peg | -
Nucleoside-Diphosphate Kinase (ATP:dUDP) | ATP + dUDP <=> ADP + dUTP | cytosol | 2.7.4.6 | IGW_RS16650 or WP_000415887.1 | -
Deoxyuridine Phosphorylase | Deoxyuridine + phosphate <=> 2-Deoxy-D-ribose 1-phosphate + uracil | cytosol | 2.4.2.1, 2.4.2.2, 2.4.2.3, 2.4.2.4 | (IGW_RS16915 or IGW_RS26940 or IGW_RS04055) or (IGW_RS15075 or WP_001243079.1 or WP_002157285.1 or IGW_RS04060) or (WP_001078446.1 or WP_000110704.1) | -
Inosine hydrolase | H2O + Inosine => Hypoxanthine + D-ribose | cytosol | 3.2.2.8 | IGW_RS12580 or IGW_RS10215 or IGW_RS07080 or IGW_RS26075 or WP_001125036.1 or WP_000029500.1 | -
Hypoxanthine:Oxygen Oxidoreductase | H2O + Hypoxanthine + O2 => Hydrogen peroxide + Xanthine | cytosol | 1.17.3.2 | WP_000939591.1 | -
Purine-Nucleoside Phosphorylase (Xanthosine) | phosphate + xanthosine <=> alpha-D-Ribose 1-phosphate + Xanthine | cytosol | 2.4.2.-, 2.4.2.1 | (IGW_RS16915 or IGW_RS26940 or IGW_RS04055) or (WP_000110704.1 or WP_001078446.1) | -
Purine-Nucleoside Phosphorylase (Adenosine) | Adenosine + phosphate <=> Adenine + alpha-D-Ribose 1-phosphate | cytosol | 2.4.2.1 | (IGW_RS04055 or IGW_RS16915 or IGW_RS26940) or (WP_001078446.1 or WP_000110704.1) | -
adenine deaminase | Adenine + H2O + H+ => Hypoxanthine + Ammonium | cytosol | 3.5.4.2 | WP_000531403.1 or IGW_RS09550 | -
Nucleoside-Diphosphate Kinase (ATP:GDP) | ATP + GDP <=> ADP + GTP | cytosol | 2.7.4.6 | IGW_RS16650 or WP_000415887.1 | -
Nucleoside-Diphosphate Kinase (ATP:DIDP) | ATP + dIDP <=> ADP + dITP(4-) | cytosol | 2.7.4.6 | WP_000415887.1 | -
Nucleoside-Diphosphate Kinase (ATP:UDP) | ATP + UDP <=> ADP + UTP | cytosol | 2.7.4.6 | 1053216.3.3335_16.peg | -
CTP Synthase (NH3) | ATP + Ammonium + UTP => ADP + CTP + 2 H+ + phosphate | cytosol | 6.3.4.2 | (WP_000853599.1 or IGW_RS24975) or (IGW_RS01340 or WP_000412322.1) | -
UTPcytidine 5-phosphotransferase | Cytidine + UTP => CMP + H+ + UDP | cytosol | 2.7.1.48 | IGW_RS02590 or (IGW_RS09655 or WP_000362474.1 or WP_001080475.1 or IGW_RS08805 or WP_000537085.1 or WP_000106103.1 or IGW_RS09375) | -
ribonucleoside-triphosphate reductase (UTP) | Reduced thioredoxin + UTP => dUTP + H2O + Oxidized thioredoxin | cytosol | 1.17.4.2 | IGW_RS06805 or WP_000939591.1 | -
Uridine triphosphate:AMP phosphotransferase | AMP + UTP <=> ADP + UDP | cytosol | 2.7.4.10 | 1053216.3.4649_17.peg | -
ATP:nucleoside-phosphate phosphotransferase | ATP + Nucleoside phosphate <=> ADP + Nucleoside diphosphate | cytosol | - | WP_001257738.1 or IGW_RS05180 | -
5-Nucleotidase (AMP) | AMP + H2O => Adenosine + phosphate | cytosol | 3.1.3.5 | IGW_RS08975 or IGW_RS03985 | -
Adenosine Kinase | Adenosine + ATP => ADP + AMP + H+ | cytosol | 2.7.1.20, 2.7.1.74 | IGW_RS01595 or WP_000219326.1 | -
Ribonucleoside-Diphosphate Reductase (ADP) | ADP + Reduced thioredoxin => dADP + H2O + Oxidized thioredoxin | cytosol | 1.17.4.1 | IGW_RS17475 and IGW_RS17495 and (IGW_RS17480 or IGW_RS17490) | -
adenylate kinase (dATP) | AMP + dATP <=> ADP + dADP | cytosol | - | 1053216.3.4649_17.peg | -
guanylate kinase (GMPdATP) | dATP + GMP <=> dADP + GDP | cytosol | 2.7.4.8 | IGW_RS05180 or WP_001257738.1 | -
Nucleoside-Diphosphate Kinase (ATP:dADP) | ATP + dADP <=> ADP + dATP | cytosol | 2.7.4.6 | IGW_RS16650 or WP_000415887.1 | -
ATP:AMP Phosphotransferase Ec:2.7.4.11 | ATP + dAMP(2-) <=> ADP + dADP | cytosol | 2.7.4.11 | IGW_RS23550 or WP_001048992.1 | -
Ribonucleoside-Diphosphate Reductase (GDP) | GDP + Reduced thioredoxin => dGDP + H2O + Oxidized thioredoxin | cytosol | 1.17.4.1 | IGW_RS17475 and IGW_RS17495 and (IGW_RS17490 or IGW_RS17480) | -
adenylate kinase (dGTP) | AMP + dGTP <=> ADP + dGDP | cytosol | - | 1053216.3.4649_17.peg | -
Deoxyguanylate Kinase (dGMP:ATP) | ATP + dGMP <=> ADP + dGDP | cytosol | 2.7.4.12, 2.7.4.13, 2.7.4.8 | (IGW_RS05180 or WP_001257738.1) or (WP_001257738.1 or IGW_RS05180) | -
Nucleoside-Diphosphate Kinase (ATP:dGDP) | ATP + dGDP <=> ADP + dGTP | cytosol | 2.7.4.6 | IGW_RS16650 or WP_000415887.1 | -
Ribonucleoside-Diphosphate Reductase (UDP) | Reduced thioredoxin + UDP => dUDP + H2O + Oxidized thioredoxin | cytosol | 1.17.4.1 | (IGW_RS17490 or IGW_RS17480) and IGW_RS17495 and IGW_RS17475 | -
ribonucleoside-triphosphate reductase (ATP) | ATP + Reduced thioredoxin => dATP + H2O + Oxidized thioredoxin | cytosol | 1.17.4.2 | IGW_RS06805 or WP_000939591.1 | -
ribonucleoside-triphosphate reductase (GTP) | GTP + Reduced thioredoxin => dGTP + H2O + Oxidized thioredoxin | cytosol | 1.17.4.2 | IGW_RS06805 or WP_000939591.1 | -
Sulfate Adenylyltransferase | ATP + H+ + sulfate => 5-adenylyl sulfate(2-) + Diphosphate | cytosol | 2.7.7.4 | 1053216.3.1377_11.peg or 1053216.3.4119_11.peg or 1053216.3.4121_4.peg | -
Adenylyl-Sulfate Kinase | 5-adenylyl sulfate(2-) + ATP => ADP + H+ + Phosphoadenosine phosphosulfate | cytosol | 2.7.1.25 | 1053216.3.3427.peg | -
Thymidine Kinase (ATP:Thymidine) | ATP + Thymidine => ADP + dTMP + H+ | cytosol | 2.7.1.145, 2.7.1.21 | (WP_000280867.1 or IGW_RS25015) or WP_000380501.1 | -
UMP Kinase | ATP + UMP <=> ADP + UDP | cytosol | 2.7.4.14, 2.7.4.22, 2.7.4.4 | (WP_001048992.1 or IGW_RS23550) or (WP_001257738.1 or IGW_RS05180) | -
Adenylosuccinate Synthase | L-aspartate + GTP + IMP => N6-(1,2-Dicarboxyethyl)-AMP + GDP + 2 H+ + phosphate | cytosol | 6.3.4.4 | 1053216.3.4796.peg | -
ITPcytidine 5-phosphotransferase | Cytidine + ITP(3-) => CMP + H+ + IDP(3-) | cytosol | 2.7.4.14 | WP_000361264.1 or IGW_RS16740 | -
Nucleoside-Diphosphate Kinase (ATP:IDP) | ATP + IDP(3-) <=> ADP + ITP(3-) | cytosol | 2.7.4.6 | IGW_RS16650 or WP_000415887.1 | -
Deoxyadenosine Kinase | ATP + 2-deoxyadenosine => ADP + dAMP(2-) + H+ | cytosol | 2.7.1.145, 2.7.1.74, 2.7.1.76 | (IGW_RS24130 or IGW_RS24135) and (IGW_RS24135 or IGW_RS24130 or WP_000148227.1) | -
5-Nucleotidase (dAMP) | dAMP(2-) + H2O => 2-deoxyadenosine + phosphate | cytosol | 3.1.3.5, 3.1.3.89 | IGW_RS08975 or IGW_RS03985 | -
Guanylate Kinase (GMP:ATP) | ATP + GMP <=> ADP + GDP | cytosol | 2.7.4.8 | (WP_001257738.1 or IGW_RS05180) or (WP_001257738.1 or IGW_RS05180) | -
GMP Reductase | GMP + 2 H+ + NADPH => IMP + NADP+ + Ammonium | cytosol | 1.7.1.7 | 1053216.3.4807.peg | -
IMP Dehydrogenase | H2O + IMP + NAD+ => H+ + NADH + Xanthosine 5-phosphate | cytosol | 1.1.1.205 | 1053216.3.4525_19.peg | -
GMP Synthase | ATP + L-glutamine + H2O + Xanthosine 5-phosphate => AMP + L-glutamate + GMP + 2 H+ + Diphosphate | cytosol | 6.3.5.2 | 1053216.3.4767_17.peg | -
5-Nucleotidase (GMP) | GMP + H2O => Guanosine + phosphate | cytosol | 3.1.3.5 | IGW_RS03985 or IGW_RS08975 | -
Guanosine ribohydrolase | Guanosine + H2O => Guanine + D-ribose | cytosol | 3.2.2.1 | IGW_RS12580 or IGW_RS07080 or IGW_RS10215 or WP_001125036.1 or IGW_RS26075 or WP_000029500.1 | -
Guanosine Aminohydrolase | Guanosine + H2O + H+ <=> Ammonium + xanthosine | cytosol | 3.5.4.15 | WP_000803980.1 or IGW_RS17185 | -
Xanthosine hydrolase | H2O + xanthosine => D-ribose + Xanthine | cytosol | 3.2.2.8 | WP_000029500.1 or IGW_RS26075 or WP_001125036.1 or IGW_RS12580 or IGW_RS07080 or IGW_RS10215 | -
5-Nucleotidase (XMP) | H2O + Xanthosine 5-phosphate => phosphate + xanthosine | cytosol | 3.1.3.5 | IGW_RS03985 or IGW_RS08975 | -
5-Nucleotidase (dGMP) | dGMP + H2O => Deoxyguanosine + phosphate | cytosol | 3.1.3.5, 3.1.3.89 | IGW_RS03985 or IGW_RS08975 | -
ATP:Deoxyguanosine 5-Phosphotransferase | ATP + Deoxyguanosine => ADP + dGMP + H+ | cytosol | 2.7.1.113 | ((WP_000148227.1 or IGW_RS24135 or IGW_RS24130) and (IGW_RS24130 or IGW_RS24135)) or (IGW_RS24135 or IGW_RS24130 or WP_000148227.1) | -

Genes: IGW_RS11930, WP_001069258.1, IGW_RS06395, IGW_RS03875, WP_000748621.1, WP_001171059.1, WP_000531403.1, IGW_RS09550, 1053216.3.4649_17.peg, IGW_RS23550, WP_001048992.1, IGW_RS18270, IGW_RS01595, WP_000219326.1, WP_000216918.1, IGW_RS04015, 1053216.3.3427.peg, 1053216.3.4796.peg, WP_000853599.1, IGW_RS24975, IGW_RS01340, WP_000412322.1, IGW_RS02590, IGW_RS09655, IGW_RS08805, WP_000537085.1, WP_001080475.1, WP_000362474.1, WP_000106103.1, IGW_RS09375, WP_000361264.1, IGW_RS16740, IGW_RS24130, IGW_RS24135, WP_000148227.1, IGW_RS05180, WP_001257738.1, IGW_RS24075, WP_000677234.1, WP_000280867.1, IGW_RS25015, WP_000380501.1, IGW_RS16915, IGW_RS26940, IGW_RS04055, IGW_RS15075, WP_001243079.1, WP_002157285.1, IGW_RS04060, WP_001078446.1, WP_000110704.1, 1053216.3.4807.peg, 1053216.3.4767_17.peg, IGW_RS12580, IGW_RS07080, IGW_RS10215, WP_001125036.1, IGW_RS26075, WP_000029500.1, 1053216.3.4525_19.peg, IGW_RS16650, WP_000415887.1, 1053216.3.3335_16.peg, IGW_RS03985, IGW_RS08975, IGW_RS17475, IGW_RS17495, IGW_RS17480, IGW_RS17490, IGW_RS06805, WP_000939591.1, 1053216.3.1377_11.peg, 1053216.3.4119_11.peg, 1053216.3.4121_4.peg, 1053216.3.2657_20.peg, WP_000803980.1, IGW_RS17185

Subsystem: Nucleotide interconversion